Pathway: Pyrimidine metabolism - Methanosarcina siciliae HI350
KEGG pathway msz00240
Organism: Methanosarcina siciliae HI350 (Prokaryotes > Archaea > Methanobacteriota > Methanosarcina)
The steps and any description are KEGG's general ones. This genome's genes are matched to them by orthology.
Class: Metabolism > Nucleotide metabolism

## De novo pyrimidine biosynthesis, glutamine (+ PRPP) => UMP (module M00051, complete in this genome)
(1) L-Glutamine => Carbamoyl phosphate. 2 ATP + L-Glutamine + HCO3- + H2O <=> 2 ADP + Orthophosphate + L-Glutamate + Carbamoyl phosphate (R00575, EC 6.3.5.5). Catalysed by carbamoyl-phosphate synthase large subunit: MSSIH_2359; carbamoyl-phosphate synthase small subunit: MSSIH_2360.
(2) Carbamoyl phosphate => N-Carbamoyl-L-aspartate. Carbamoyl phosphate + L-Aspartate <=> Orthophosphate + N-Carbamoyl-L-aspartate (R01397, EC 2.1.3.2). Catalysed by aspartate carbamoyltransferase catalytic subunit: MSSIH_3804; aspartate carbamoyltransferase regulatory subunit: MSSIH_3805.
(3) N-Carbamoyl-L-aspartate <=> (S)-Dihydroorotate. (S)-Dihydroorotate + H2O <=> N-Carbamoyl-L-aspartate (R01993, EC 3.5.2.3). Catalysed by dihydroorotase: MSSIH_0766.
(4) (S)-Dihydroorotate <=> Orotate. (S)-Dihydroorotate + NAD+ <=> Orotate + H+ + NADH (R01869, EC 1.3.1.14). Catalysed by dihydroorotate dehydrogenase electron transfer subunit: MSSIH_0477; dihydroorotate dehydrogenase (NAD+) catalytic subunit: MSSIH_0476.
(5) Orotate + 5-Phospho-alpha-D-ribose 1-diphosphate <=> Orotidine 5'-phosphate. Orotidine 5'-phosphate + Diphosphate <=> Orotate + 5-Phospho-alpha-D-ribose 1-diphosphate (R01870, EC 2.4.2.10). Catalysed by orotate phosphoribosyltransferase: MSSIH_1211.
(6) Orotidine 5'-phosphate => UMP. Orotidine 5'-phosphate <=> UMP + CO2 (R00965, EC 4.1.1.23). Catalysed by orotidine-5'-phosphate decarboxylase: MSSIH_0830.

## Pyrimidine ribonucleotide biosynthesis, UMP => UDP/UTP,CDP/CTP (module M00052, complete in this genome)
(1) UMP <=> UDP. ATP + UMP <=> ADP + UDP (R00158, EC 2.7.4.22). Catalysed by uridylate kinase: MSSIH_0318.
(2) UDP <=> UTP. ATP + UDP <=> ADP + UTP (R00156, EC 2.7.4.6). Catalysed by nucleoside-diphosphate kinase: MSSIH_1681.
(3) UTP => CTP. ATP + UTP + Ammonia <=> ADP + Orthophosphate + CTP (R00571, EC 6.3.4.2). Catalysed by CTP synthase: MSSIH_1235. Alternatively: ATP + UTP + L-Glutamine + H2O <=> ADP + Orthophosphate + CTP + L-Glutamate (R00573, EC 6.3.4.2). Catalysed by CTP synthase: MSSIH_1235.
(4) CTP <=> CDP. ATP + CDP <=> ADP + CTP (R00570, EC 2.7.4.6). Catalysed by nucleoside-diphosphate kinase: MSSIH_1681.

## Pyrimidine deoxyribonucleotide biosynthesis, UDP => dTTP (module M00938, partly present)
(1) UDP => dUDP. dUDP + Thioredoxin disulfide + H2O <=> Thioredoxin + UDP (R02018, EC 1.17.4.1). Catalysed by ribonucleoside-diphosphate reductase alpha chain: MSSIH_1601.
(2) dUDP <=> dUTP. ATP + dUDP <=> ADP + dUTP (R02331, EC 2.7.4.6). Catalysed by nucleoside-diphosphate kinase: MSSIH_1681.
(3) dUTP => dUMP. dUTP + H2O <=> dUMP + Diphosphate (R02100, EC 3.6.1.23). Catalysed by dUTP diphosphatase: MSSIH_0360.
(4) dUMP => dTMP. dUMP + 5,10-Methylenetetrahydrofolate <=> Dihydrofolate + dTMP (R02101, EC 2.1.1.45). Catalysed by thymidylate synthase: MSSIH_3762.
(5) dTMP => dTDP. ATP + dTMP <=> ADP + dTDP (R02094, EC 2.7.4.9). Catalysed by dTMP kinase: MSSIH_3650.
(6) dTDP <=> dTTP. ATP + dTDP <=> ADP + dTTP (R02093, EC 2.7.4.6). Catalysed by nucleoside-diphosphate kinase: MSSIH_1681.

## Deoxyribonucleotide biosynthesis, ADP/GDP/CDP/UDP => dATP/dGTP/dCTP/dUTP (module M00053, partly present)
(1) ADP => dADP. dADP + Thioredoxin disulfide + H2O <=> Thioredoxin + ADP (R02017, EC 1.17.4.1). Catalysed by ribonucleoside-diphosphate reductase alpha chain: MSSIH_1601.
(2) dADP => dATP. ATP + dADP <=> ADP + dATP (R01137, EC 2.7.4.6). Catalysed by nucleoside-diphosphate kinase: MSSIH_1681.
(3) New starting compound: GDP => dGDP. dGDP + Thioredoxin disulfide + H2O <=> GDP + Thioredoxin (R02019, EC 1.17.4.1). Catalysed by ribonucleoside-diphosphate reductase alpha chain: MSSIH_1601.
(4) dGDP => dGTP. ATP + dGDP <=> ADP + dGTP (R01857, EC 2.7.4.6). Catalysed by nucleoside-diphosphate kinase: MSSIH_1681.
(5) New starting compound: CDP => dCDP. dCDP + Thioredoxin disulfide + H2O <=> Thioredoxin + CDP (R02024, EC 1.17.4.1). Catalysed by ribonucleoside-diphosphate reductase alpha chain: MSSIH_1601.
(6) dCDP <=> dCTP. ATP + dCDP <=> ADP + dCTP (R02326, EC 2.7.4.6). Catalysed by nucleoside-diphosphate kinase: MSSIH_1681.
(7) New starting compound: UDP => dUDP. Reaction R02018 (MSSIH_1601), as in step 1 of module M00938.
(8) dUDP <=> dUTP. Reaction R02331 (MSSIH_1681), as in step 2 of module M00938.

## Further reactions
UMP => Uridine. UMP + H2O <=> Uridine + Orthophosphate (R00963, EC 3.1.3.5). Catalysed by 5'/3'-nucleotidase: MSSIH_0073.
UMP => Uracil. UMP + Orthophosphate <=> Uracil + D-Ribose 1,5-bisphosphate (R10838, EC 2.4.2.57). Catalysed by AMP phosphorylase: MSSIH_2777.
dUMP => dUDP. ATP + dUMP <=> ADP + dUDP (R02098, EC 2.7.4.9). Catalysed by dTMP kinase: MSSIH_3650.
dUMP => Deoxyuridine. dUMP + H2O <=> Deoxyuridine + Orthophosphate (R02102, EC 3.1.3.5). Catalysed by 5'/3'-nucleotidase: MSSIH_0073.
dTMP => Thymidine. dTMP + H2O <=> Thymidine + Orthophosphate (R01569, EC 3.1.3.5). Catalysed by 5'/3'-nucleotidase: MSSIH_0073.
dTTP => dTMP. dTTP + H2O <=> dTMP + Diphosphate (R11323, EC 3.6.1.-). Catalysed by nucleoside triphosphate pyrophosphatase: MSSIH_0631.
UTP => UMP. UTP + H2O <=> UMP + Diphosphate (R00662, EC 3.6.1.-). Catalysed by nucleoside triphosphate pyrophosphatase: MSSIH_0631.
UTP => dUTP. UTP + Formate <=> dUTP + CO2 + H2O (R11635, EC 1.1.98.6). Catalysed by ribonucleoside-triphosphate reductase (formate): MSSIH_3881.
CTP => CMP. CTP + H2O <=> CMP + Diphosphate (R00515, EC 3.6.1.-). Catalysed by nucleoside triphosphate pyrophosphatase: MSSIH_0631.
Cytosine => Uracil. Cytosine + H2O <=> Uracil + Ammonia (R00974, EC 3.5.4.1). Catalysed by cytosine/creatinine deaminase: MSSIH_2262.
Cytidine => CMP. ATP + Cytidine <=> ADP + CMP (R00513, EC 2.7.1.213). Catalysed by nucleoside kinase: MSSIH_1577.
CMP => Cytidine. CMP + H2O <=> Cytidine + Orthophosphate (R00511, EC 3.1.3.5). Catalysed by 5'/3'-nucleotidase: MSSIH_0073.
CMP <=> CDP. ATP + CMP <=> ADP + CDP (R00512, EC 2.7.4.25). Catalysed by CMP/dCMP kinase: MSSIH_2747.
CMP => Cytosine. CMP + Orthophosphate <=> Cytosine + D-Ribose 1,5-bisphosphate (R10837, EC 2.4.2.57). Catalysed by AMP phosphorylase: MSSIH_2777.
dCMP => dUMP. dCMP + H2O <=> dUMP + Ammonia (R01663, EC 3.5.4.12). Catalysed by dCMP deaminase: MSSIH_0104, MSSIH_0105.
dCMP => Deoxycytidine. dCMP + H2O <=> Deoxycytidine + Orthophosphate (R01664, EC 3.1.3.5). Catalysed by 5'/3'-nucleotidase: MSSIH_0073.
dCMP <=> dCDP. ATP + dCMP <=> ADP + dCDP (R01665, EC 2.7.4.25). Catalysed by CMP/dCMP kinase: MSSIH_2747.
2'-Deoxy-5-hydroxymethylcytidine-5'-diphosphate => 2'-Deoxy-5-hydroxymethylcytidine-5'-triphosphate. 2'-Deoxy-5-hydroxymethylcytidine-5'-diphosphate + ATP <=> 2'-Deoxy-5-hydroxymethylcytidine-5'-triphosphate + ADP (R00139, EC 2.7.4.6). Catalysed by nucleoside-diphosphate kinase: MSSIH_1681.
CTP => dCTP. CTP + Formate <=> dCTP + CO2 + H2O (R11636, EC 1.1.98.6). Catalysed by ribonucleoside-triphosphate reductase (formate): MSSIH_3881.
5-Methylcytosine => Thymine. 5-Methylcytosine + H2O <=> Thymine + Ammonia (R01411, EC 3.5.4.1). Catalysed by cytosine/creatinine deaminase: MSSIH_2262.
3'-UMP => Uridine. 3'-UMP + H2O <=> Uridine + Orthophosphate (R01877, EC 3.1.3.6). Catalysed by 5'/3'-nucleotidase: MSSIH_0073.
3'-CMP => Cytidine. 3'-CMP + H2O <=> Cytidine + Orthophosphate (R02370, EC 3.1.3.6). Catalysed by 5'/3'-nucleotidase: MSSIH_0073.

## Modules complete in this genome
De novo pyrimidine biosynthesis, glutamine (+ PRPP) => UMP (M00051)
Pyrimidine ribonucleotide biosynthesis, UMP => UDP/UTP,CDP/CTP (M00052)
Pentose bisphosphate pathway (nucleoside degradation), archaea, nucleoside/NMP => 3-PGA/glycerone phosphate (M00968)
